Geraniol degradation in Streptococcus agalactiae GB00013
Subsystem of AGORA2 Streptococcus agalactiae GB00013, a genome-scale metabolic model of Streptococcus agalactiae GB00013, version 2.01. It holds 3 reactions and 5 genes.

reaction | equation | compartment | EC | gene rule | PMID
geranial:NAD+ oxidoreductase | H2O + NAD+ + trans-Citral <=> Geranic acid + 2 H+ + NADH | cytosol | - | SAG0303_RS117170 or WP_000542448.1 | -
3-hydroxy-5-methylhex-4-enoyl-CoA:NAD+ oxidoreductase | 3-Hydroxy-5-methylhex-4-enoyl-CoA + NAD+ <=> 5-Methyl-3-oxo-4-hexenoyl-CoA + H+ + NADH | cytosol | - | SAG0303_RS111895 | -
3-hydroxy-3-(4-methylpent-3-en-1-yl)glutaryl-CoA acetate-lyase | 3-Hydroxy-3-(4-methylpent-3-en-1-yl)glutaryl-CoA <=> 7-Methyl-3-oxo-6-octenoyl-CoA + Acetate | cytosol | - | WP_000654092.1 or SAG0303_RS114960 | -

Genes: SAG0303_RS117170, WP_000542448.1, SAG0303_RS111895, WP_000654092.1, SAG0303_RS114960